Pathway: ABC transporters - Variovorax sp. PAMC26660
KEGG pathway vaz02010
Organism: Variovorax sp. PAMC26660 (Prokaryotes > Bacteria > Betaproteobacteria > Variovorax)
Genes are placed on KEGG's reference pathway by orthology. The organism may not use every step.
Only part of this genome's gene assignments is listed here.
Class: Environmental Information Processing > Membrane transport

## Interactions and regulation (reference wiring, genes placed by orthology)
Sulfate/Thiosulfate is linked to the complex of H7F35_30570 [cysA] + cysW + cysT + H7F35_30585 [cysP] (relation type not given).
Orthophosphate is linked to the complex of pstA + pstC + pstS (relation type not given).
Nitrate/Nitrite/Cyanate is linked to ntrB (relation type not given).
Orthophosphoric monoester is linked to the complex of phnE/H7F35_04555 [phnE] + phnD (relation type not given).
Taurine is linked to the complex of H7F35_02515 [tauB] + H7F35_02510 [tauC] + tauA (relation type not given).
Alkanesulfonate is linked to the complex of H7F35_02670 [ssuB] group (H7F35_02670 [ssuB], H7F35_17185 [ssuB], H7F35_18165 [ssuB], H7F35_27440 [ssuB], H7F35_30695 [ssuB], H7F35_30735 [ssuB]) + ssuC group (ssuC, H7F35_02675 [ssuC], H7F35_17190 [ssuC], H7F35_18160 [ssuC], H7F35_27445 [ssuC], H7F35_30700 [ssuC], H7F35_30705 [ssuC]) + H7F35_02660 [ssuA] group (H7F35_02660 [ssuA], H7F35_02680 [ssuA], H7F35_02695 [ssuA], H7F35_02705 [ssuA], H7F35_17180 [ssuA], H7F35_18170 [ssuA], H7F35_27435 [ssuA], H7F35_30630 [ssuA], H7F35_30715 [ssuA], H7F35_30740 [ssuA], H7F35_30755 [ssuA]) (relation type not given).
L-Glutamate/L-Aspartate is linked to the complex of H7F35_16215 [gltL] + H7F35_16200 [gltI] (relation type not given).
Lipopolysaccharide is linked to the complex of lptB + lptG + lptF (relation type not given).
Maltose/Maltodextrin is linked to ugpC (relation type not given).
Betaine/Choline/L-Proline is linked to the complex of proW + proX (relation type not given).
Betaine/Choline/L-Proline is linked to H7F35_22720 [opuC] (relation type not given).
Galactose oligosaccharide/Cyclomaltodextrin/Maltodextrin is linked to ugpC (relation type not given).
L-Valine/L-Leucine/L-Isoleucine is linked to the complex of H7F35_23585 [livF] + H7F35_15600 [livM]/H7F35_18740 [livM] + H7F35_07275 [livK] group (H7F35_07275 [livK], H7F35_10020 [livK], H7F35_11285 [livK], H7F35_22175 [livK], H7F35_23590 [livK], H7F35_30355 [livK], H7F35_30920 [livK]) (relation type not given).
Melibiose/Raffinose/Isomaltotriose is linked to ugpC (relation type not given).
Mannitol/D-Sorbitol is linked to ugpC (relation type not given).
D-Methionine is linked to H7F35_01995 [metQ] (relation type not given).
Urea is linked to urtB (relation type not given).
Sucrose/Maltose/alpha,alpha-Trehalose is linked to ugpC (relation type not given).
Dipeptide/Heme/5-Aminolevulinate is linked to the complex of H7F35_14590 [dppF] + H7F35_14580 [dppC] (relation type not given).
alpha,alpha-Trehalose/Maltose is linked to ugpC (relation type not given).
Glutathione is linked to the complex of gsiD + gsiB (relation type not given).
Cellobiose is linked to ugpC (relation type not given).
alpha-1,5-L-Arabinobiose/alpha-1,5-L-Arabinotriose/alpha-1,5-L-Arabinotetraose is linked to ugpC (relation type not given).
Chitobiose is linked to ugpC (relation type not given).
D-Glucose/D-Mannose is linked to ugpC (relation type not given).
Adenosine/Inosine/Uridine is linked to H7F35_02825 [nupB] (relation type not given).
D-Xylose is linked to xylF (relation type not given).
AI-2/D-Ribose/D-Xylose is linked to the complex of H7F35_03765 [rbsC] + H7F35_07415 [rbsB]/H7F35_13900 [rbsB] (relation type not given).
D-Fructose is linked to H7F35_24450 [frcC] (relation type not given).
sn-Glycerol 3-phosphate is linked to the complex of ugpC + ugpE + ugpB (relation type not given).

## Genes
H7F35_23585: ABC transporter ATP-binding protein [K01996]
H7F35_15600: branched-chain amino acid ABC transporter permease [K01998]
H7F35_18740: branched-chain amino acid ABC transporter permease [K01998]
H7F35_07275: ABC transporter substrate-binding protein [K01999]
H7F35_10020: ABC transporter substrate-binding protein [K01999]
H7F35_11285: branched-chain amino acid ABC transporter substrate-binding protein [K01999]
H7F35_22175: branched-chain amino acid ABC transporter substrate-binding protein [K01999]
H7F35_23590: ABC transporter substrate-binding protein [K01999]
H7F35_30355: branched-chain amino acid ABC transporter substrate-binding protein [K01999]
H7F35_30920: branched-chain amino acid ABC transporter substrate-binding protein [K01999]
proW (H7F35_33145): glycine betaine/proline transport system permease protein [K02001]
proX (H7F35_33150): glycine betaine/proline transport system substrate-binding protein [K02002]
pstC (H7F35_27285): phosphate transport system permease protein [K02037]
pstA (H7F35_27290): phosphate transport system permease protein [K02038]
pstS (H7F35_27280): phosphate transport system substrate-binding protein [K02040]
H7F35_04555: ABC transporter permease [K02042]
phnE (H7F35_04560): phosphonate ABC transporter, permease protein PhnE [K02042]
phnD (H7F35_15165): phosphate/phosphite/phosphonate ABC transporter substrate-binding protein [K02044]
H7F35_30570: sulfate/thiosulfate transport system ATP-binding protein [K02045; EC 7.3.2.3]
cysT (H7F35_30580): sulfate ABC transporter permease subunit CysT [K02046]
cysW (H7F35_30575): sulfate ABC transporter permease subunit CysW [K02047]
H7F35_30585: sulfate/thiosulfate transport system substrate-binding protein [K02048]
H7F35_01995: methionine-binding protein [K02073]
macB (H7F35_30555): macrolide transport system ATP-binding/permease protein [K05685; EC 7.6.2.-]
ugpB (H7F35_04945): sn-glycerol 3-phosphate transport system substrate-binding protein [K05813]
ugpE (H7F35_04955): sn-glycerol 3-phosphate transport system permease protein [K05815]
ugpC (H7F35_04960): sn-glycerol 3-phosphate transport system ATP-binding protein [K05816; EC 7.6.2.10]
H7F35_22720: ABC transporter permease subunit [K05845]
rbsD (H7F35_07440): D-ribose pyranase [K06726; EC 5.4.99.62]
lptB (H7F35_14915): lipopolysaccharide export system ATP-binding protein [K06861; EC 7.5.2.5]
lptF (H7F35_31685): lipopolysaccharide export system permease protein [K07091]
H7F35_16200: amino acid ABC transporter substrate-binding protein [K10001]
H7F35_16215: amino acid ABC transporter ATP-binding protein [K10004; EC 7.4.2.1]
ugpC (H7F35_18045): multiple sugar transport system ATP-binding protein [K10111; EC 7.5.2.-]
ugpC (H7F35_00270): multiple sugar transport system ATP-binding protein [K10112; EC 7.5.2.-]
ugpC (H7F35_01360): multiple sugar transport system ATP-binding protein [K10112; EC 7.5.2.-]
H7F35_07415: sugar ABC transporter substrate-binding protein [K10439]
H7F35_13900: ABC transporter substrate-binding protein [K10439]
H7F35_03765: ABC transporter permease [K10440]
xylF (H7F35_10085): D-xylose transport system substrate-binding protein [K10543]
H7F35_24450: ABC transporter permease [K10553]
H7F35_02515: taurine transport system ATP-binding protein [K10831; EC 7.6.2.7]
H7F35_34500: type I secretion system permease/ATPase [K11004]
lptG (H7F35_31690): lipopolysaccharide export system permease protein [K11720]
urtB (H7F35_33835): urea ABC transporter permease subunit UrtB [K11960]
H7F35_14580: ABC transporter permease subunit [K12370]
H7F35_14590: dipeptide ABC transporter ATP-binding protein [K12372]
gsiB (H7F35_27920): glutathione transport system substrate-binding protein [K13889]
gsiD (H7F35_27910): glutathione transport system permease protein [K13891]
tauA (H7F35_02520): taurine ABC transporter substrate-binding protein [K15551]
H7F35_02510: taurine transport system permease protein [K15552]
H7F35_02660: sulfonate transport system substrate-binding protein [K15553]
H7F35_02680: sulfonate transport system substrate-binding protein [K15553]
H7F35_02695: sulfonate transport system substrate-binding protein [K15553]
H7F35_02705: sulfonate transport system substrate-binding protein [K15553]
H7F35_17180: sulfonate transport system substrate-binding protein [K15553]
H7F35_18170: sulfonate transport system substrate-binding protein [K15553]
H7F35_27435: sulfonate transport system substrate-binding protein [K15553]
H7F35_30630: sulfonate transport system substrate-binding protein [K15553]
H7F35_30715: sulfonate transport system substrate-binding protein [K15553]
H7F35_30740: sulfonate transport system substrate-binding protein [K15553]
H7F35_30755: sulfonate transport system substrate-binding protein [K15553]
H7F35_02675: sulfonate transport system permease protein [K15554]
H7F35_17190: sulfonate transport system permease protein [K15554]
H7F35_18160: sulfonate transport system permease protein [K15554]
H7F35_27445: sulfonate transport system permease protein [K15554]
H7F35_30700: sulfonate transport system permease protein [K15554]
H7F35_30705: sulfonate transport system permease protein [K15554]
ssuC (H7F35_30745): aliphatic sulfonate ABC transporter permease SsuC [K15554]
H7F35_02670: sulfonate transport system ATP-binding protein [K15555; EC 7.6.2.14]
H7F35_17185: sulfonate transport system ATP-binding protein [K15555; EC 7.6.2.14]
H7F35_18165: sulfonate transport system ATP-binding protein [K15555; EC 7.6.2.14]
H7F35_27440: sulfonate transport system ATP-binding protein [K15555; EC 7.6.2.14]
H7F35_30695: sulfonate transport system ATP-binding protein [K15555; EC 7.6.2.14]
H7F35_30735: sulfonate transport system ATP-binding protein [K15555; EC 7.6.2.14]
ntrB (H7F35_00145): nitrate/nitrite transport system permease protein [K15577]
cydC (H7F35_24305): ATP-binding cassette, subfamily C, bacterial CydC [K16012]
cydD (H7F35_24300): ATP-binding cassette, subfamily C, bacterial CydD [K16013]
H7F35_30770: sulfate/thiosulfate transport system substrate-binding protein [K23163]
H7F35_02825: ABC transporter permease [K23535]
